AGORA2 Enterococcus faecalis V583: ROS detoxification
Organism: Enterococcus faecalis V583
3 reactions and 4 genes.

1. Superoxide Dismutase (SPODM), EC 1.15.1.1
   2 H+ + 2 superoxide -> Hydrogen peroxide + O2  (cytosol)
   Genes: 6666666.59017.peg.444

2. hydrogen peroxide reductase (thioredoxin) (THIORDXi), EC 1.11.1.7
   Hydrogen peroxide + Reduced thioredoxin -> 2 H2O + Oxidized thioredoxin  (cytosol)
   Genes: 6666666.59017.peg.705 or 6666666.59017.peg.1353

3. Hydrogen-Peroxide:Hydrogen-Peroxide Oxidoreductase Ec:1.11.1.6 (r0010)
   2 Hydrogen peroxide -> 2 H2O + O2  (cytosol)
   Genes: 6666666.59017.peg.1537